KBase model GCF_000583875.1: Purine metabolism
Organism: Chlamydia avium 10DC88
23 reactions and 7 genes.
The model file names no subsystems; reactions are grouped by the subsystem or pathway that their identifiers have in BiGG, VMH, KEGG or MetaCyc, so a group may be only a fragment of its pathway.

1. ATP:AMP phosphotransferase (rxn00097_c0), EC 2.7.4.3
   ATP + AMP + H+ ⇌ 2 ADP  (cytosol)
   Genes: RT28_RS01625 and RT28_RS02520
   KEGG R00127

2. AMP phosphoribohydrolase (rxn00131_c0), EC 3.2.2.4
   H2O + AMP ⇌ ribose-5-phosphate + Adenine  (cytosol)
   Genes: RT28_RS03110
   KEGG R00182

3. ADP-ribose ribophosphohydrolase (rxn14038_c0), EC 3.6.1.-, 3.6.1.13, 3.6.1.21
   AMP + 2 H+ + ribose-5-phosphate → H2O + ADPribose  (cytosol)
   KEGG R01054_C00117xC03736

4. Ribose-5-phosphate:ammonia ligase (ADP-forming) (rxn00774_c0), EC 6.3.4.7
   ATP + NH3 + ribose-5-phosphate → ADP + Phosphate + H+ + 5-Phosphoribosylamine  (cytosol)
   KEGG R01053

5. 5-Phospho-D-ribosylamine:glycine ligase (ADP-forming) (rxn02895_c0), EC 6.3.4.13
   ATP + Glycine + 5-Phosphoribosylamine → ADP + Phosphate + H+ + GAR  (cytosol)
   KEGG R04144

6. 10-Formyltetrahydrofolate:5'-phosphoribosylglycinamide formyltransferase (rxn03004_c0), EC 2.1.2.2
   10-Formyltetrahydrofolate + GAR → H+ + Tetrahydrofolate + N-Formyl-GAR  (cytosol)
   KEGG R04325

7. 5'-Phosphoribosylformylglycinamide:L-glutamine amido-ligase (ADP-forming) (rxn03084_c0), EC 6.3.5.3
   H2O + ATP + L-Glutamine + N-Formyl-GAR → ADP + Phosphate + L-Glutamate + H+ + 5'-Phosphoribosylformylglycinamidine  (cytosol)
   KEGG R04463

8. 2-(Formamido)-N1-(5-phosphoribosyl)acetamidine cyclo-ligase (ADP-forming) (rxn02937_c0), EC 6.3.3.1
   ATP + 5'-Phosphoribosylformylglycinamidine → ADP + Phosphate + H+ + AIR  (cytosol)
   KEGG R04208

9. rxn04457 (rxn04457_c0)
   5-Hydroxy-2-oxo-4-ureido-2,5-dihydro-1H-imidazole-5-carboxylate → CO2 + (R)-Allantoin  (cytosol)
   KEGG R06605

10. ATP:GDP phosphotransferase (rxn00237_c0), EC 2.7.4.6
   ATP + GDP ⇌ ADP + GTP  (cytosol)
   Genes: RT28_RS04450
   KEGG R00330

11. ATP:(d)GMP phosphotransferase (rxn01509_c0), EC 2.7.4.12, 2.7.4.8
   ATP + H+ + dGMP ⇌ ADP + dGDP  (cytosol)
   Genes: RT28_RS02050
   KEGG R02090

12. ATP:dGDP phosphotransferase (rxn01353_c0), EC 2.7.4.6
   ATP + dGDP ⇌ ADP + dGTP  (cytosol)
   Genes: RT28_RS04450
   KEGG R01857

13. ATP:IDP phosphotransferase (rxn00515_c0), EC 2.7.4.6
   ATP + IDP ⇌ ADP + ITP  (cytosol)
   Genes: RT28_RS04450
   KEGG R00722

14. 2'-Deoxyadenosine 5'-diphosphate:oxidized-thioredoxin 2'-oxidoreductase (rxn05231_c0), EC 1.17.4.1
   ADP + trdrd → H2O + dADP + trdox  (cytosol)
   Genes: RT28_RS02660 or RT28_RS02665
   KEGG R02017

15. ATP:dAMP phosphotransferase (rxn01127_c0), EC 2.7.4.11, 2.7.4.3
   ATP + H+ + dAMP ⇌ ADP + dADP  (cytosol)
   Genes: RT28_RS01625 and RT28_RS02520
   KEGG R01547

16. ATP:dADP phosphotransferase (rxn00839_c0), EC 2.7.4.6
   ATP + dADP ⇌ ADP + dATP  (cytosol)
   Genes: RT28_RS04450
   KEGG R01137

17. 2'-Deoxyguanosine 5'-diphosphate:oxidized-thioredoxin 2'-oxidoreductase (rxn05233_c0), EC 1.17.4.1
   GDP + trdrd → H2O + dGDP + trdox  (cytosol)
   Genes: RT28_RS02660 or RT28_RS02665
   KEGG R02019

18. ATP:GMP phosphotransferase (rxn00239_c0), EC 2.7.4.8
   ATP + H+ + GMP ⇌ ADP + GDP  (cytosol)
   Genes: RT28_RS02050
   KEGG R00332

19. (S)-ureidoglycolate amidohydrolase (decarboxylating) (rxn00327_c0), EC 3.5.1.116, 3.5.3.19
   CO2 + 2 NH3 + Glyoxalate → H2O + 2 H+ + Ureidoglycolate  (cytosol)
   KEGG R00469

20. xanthine:NAD+ oxidoreductase (rxn01522_c0), EC 1.1.1.204, 1.17.1.4
   NADH + H+ + Urate → H2O + NAD + XAN  (cytosol)
   KEGG R02103

21. hypoxanthine:NAD+ oxidoreductase (rxn01297_c0), EC 1.17.1.4
   NADH + H+ + XAN → H2O + NAD + HYXN  (cytosol)
   KEGG R01768

22. Adenine aminohydrolase (rxn00926_c0), EC 3.5.4.2
   NH3 + HYXN → H2O + H+ + Adenine  (cytosol)
   KEGG R01244

23. Xanthosine ribohydrolase (rxn01545_c0), EC 3.2.2.1, 3.2.2.8
   D-Ribose + XAN → H2O + Xanthosine  (cytosol)
   KEGG R02143